Porphyrin and chlorophyll metabolism in Borrelia burgdorferi (strain ATCC 35210 / B31 / CIP 102532 / DSM 4680)
Subsystem of Path2Models BMID000000141725, a genome-scale metabolic model of Borrelia burgdorferi (strain ATCC 35210 / B31 / CIP 102532 / DSM 4680). It holds 5 reactions and 4 genes.
The model assigns no subsystems; reactions are grouped by the KEGG pathway of their KEGG reaction, so a group may be only a fragment of its pathway. Arrows are two-way because the pipeline did not curate directions.

1. L-glutamate:tRNA(Glu) ligase (AMP-forming) (MNXR48752_i), EC 6.1.1.17, 6.1.1.24
   ATP + L-glutamate + tRNA(Glu) ⇌ diphosphate(3-) + AMP + L-glutamyl-tRNA(Glu)  (intracellular)
   Genes: BB_0372 or MetaCyc_G9SO_369_MONOMER

2. Uroporphyrinogen-III carboxy-lyase (MNXR5288_i), EC 4.1.1.37
   4 H(+) + uroporphyrinogen III(8-) ⇌ 4 CO(2) + coproporphyrinogen III(4-)  (intracellular)

3. coproporphyrinogen-III:S-adenosyl-L-methionine oxidoreductase(decarboxylating) (MNXR1273_i), EC 1.3.99.22
   2 CO(2) + 2 5'-deoxyadenosine + protoporphyrinogen(2-) + 2 L-methionine zwitterion ⇌ 2 S-adenosyl-L-methionine + coproporphyrinogen III(4-)  (intracellular)
   Genes: BB_0656 or MetaCyc_G9SO_665_MONOMER

4. Coproporphyrinogen:oxygen oxidoreductase(decarboxylating) (MNXR1272_i), EC 1.3.3.3
   2 H(+) + dioxygen + coproporphyrinogen III(4-) ⇌ 2 CO(2) + 2 H2O + protoporphyrinogen(2-)  (intracellular)
   Genes: BB_0656

5. protoheme ferro-lyase (protoporphyrin-forming) (MNXR55401_i), EC 4.99.1.1
   2 H(+) + heme b ⇌ Fe(2+) + Protoporphyrin  (intracellular)